RNA degradation - Salmonella enterica subsp. enterica serovar Typhi Ty2
KEGG pathway stt03018
Organism: Salmonella enterica subsp. enterica serovar Typhi Ty2 (Prokaryotes > Bacteria > Enterobacteria > Salmonella)
The steps and any description are KEGG's general ones. This genome's genes are matched to them by orthology.
Class: Genetic Information Processing > Folding, sorting and degradation

Genes:
- t2913: conserved hypothetical protein [K08311; EC 3.6.1.-]
- rne (t1734): ribonuclease E [K08300; EC 3.1.26.12]
- rhlB (t3382): putative ATP-dependent RNA helicase [K03732; EC 5.6.2.7]
- eno (t2853): enolase [K01689; EC 4.2.1.11]
- pnp (t3200): polynucleotide phosphorylase [K00962; EC 2.7.7.8]
- rhlE (t2068): putative ATP-dependent RNA helicase rhlE [K11927; EC 5.6.2.7]
- rnr (t4419): ribonuclease R [K12573; EC 3.1.13.1]
- t3198: ATP-dependent RNA helicase [K05592; EC 5.6.2.7]
- recQ (t3339): ATP-dependent DNA helicase [K03654; EC 5.6.2.4]
- rho (t3380): transcription termination factor [K03628]
- pfkA (t3557): 6-phosphofructokinase [K00850; EC 2.7.1.11]
- dnaK (t0012): DnaK protein [K04043]
- groEL (t4382): GroEL protein [K04077; EC 5.6.1.7]
- hfQ (t4412): host factor-I protein [K03666]
- ppk (t0356): polyphosphate kinase [K00937; EC 2.7.4.1]
- pcnB (t0192): poly(A) polymerase [K00970; EC 2.7.7.19]
